Methionine Biosynthesis (SMP0395007)

Organism: Providencia rettgeri DSM 1131
Category: Metabolite Pathway / Metabolic
Propagated by homology from SMP0000834

Description
This pathway shows the biosynthesis of methionine, which is an energy-costly process. Lysine biosynthesis produces L-Aspartate-semialdehyde, which later on is catalyzed to L-homoserine by bifunctional aspartokinase (also named homoserine dehydrogenase) 1 and 2. Homoserine is then activated by O-succinylation to form O-succinyl-L-homoserine via homoserine O-succinyltransferase (metA). Combining with L-cysteine, O-succinyl-L-homoserine form L-cystathionine and succinic acid by cystathionine gamma-synthase (metB). Cleavage of L-cystathionine by cystathionine beta-lyase (metC) or Protein MalY(as ) generates two small molecules: homocysteine and 2-aminoprop-2-enoate. Methionine synthase(MetH) or 5-methyltetrahydropteroyltriglutamate--homocysteine methyltransferase(MetE) will catalyzehomocysteine to form the final product: methionine. In E.coli, MetH can only function with existence of cobalamin (Vitamin B12), which can be available in the guy; without cobalamin, MetE will not be repressed so that it will catalyze the methionine. Methionine can be transported out of cell (into periplasmic space) by leucine efflux transporter.